Path2Models BMID000000141116: Glycolysis / Gluconeogenesis
Organism: Thermotoga neapolitana (strain ATCC 49049 / DSM 4359 / NS-E)
40 reactions and 58 genes.
The model assigns no subsystems; reactions are grouped by the KEGG pathway of their KEGG reaction, so a group may be only a fragment of its pathway. Arrows are two-way because the pipeline did not curate directions.

1. D-fructose-1,6-bisphosphate D-glyceraldehyde-3-phosphate-lyase (glycerone-phosphate-forming) (MNXR2184_i), EC 4.1.2.13
   D-fructofuranose 1,6-bisphosphate(4-) ⇌ D-glyceraldehyde 3-phosphate + glycerone phosphate  (intracellular)
   Genes: CTN_0383 or CTN_0412 or MetaCyc_GJFG_395_MONOMER or MetaCyc_GJFG_424_MONOMER
   KEGG R01068, R01070

2. D-glyceraldehyde-3-phosphate:NAD+ oxidoreductase (phosphorylating) (MNXR2549_i), EC 1.2.1.12, 1.2.1.13, 1.2.1.59
   H(+) + NADH(2-) + 3-phosphonato-D-glyceroyl phosphate(4-) ⇌ D-glyceraldehyde 3-phosphate + NAD(+) + phosphate  (intracellular)
   Genes: CTN_1898
   KEGG R01061

3. D-glyceraldehyde-3-phosphate aldose-ketose-isomerase (MNXR5115_i), EC 5.3.1.1
   glycerone phosphate ⇌ D-glyceraldehyde 3-phosphate  (intracellular)
   Genes: CTN_1896 or MetaCyc_GJFG_1947_MONOMER
   KEGG R01015

4. D-glyceraldehyde 3-phosphate:NADP+ oxidoreductase (MNXR6972_i), EC 1.2.1.9
   H2O + NADP(+) + D-glyceraldehyde 3-phosphate ⇌ 2 H(+) + 3-phospho-D-glycerate + NADPH  (intracellular)
   Genes: CTN_1548 or MetaCyc_GJFG_1949_MONOMER
   KEGG R01058

5. 2-Phospho-D-glycerate 2,3-phosphomutase (MNXR4195_i), EC 5.4.2.1, 5.4.2.4
   3-phospho-D-glycerate ⇌ 2-phospho-D-glycerate  (intracellular)
   Genes: CTN_0964 or CTN_1217 or MetaCyc_GJFG_995_MONOMER or MetaCyc_GJFG_1259_MONOMER
   KEGG R01518

6. 2-phospho-D-glycerate hydro-lyase (phosphoenolpyruvate-forming) (MNXR1898_i), EC 4.2.1.11
   H2O + phosphoenolpyruvate ⇌ 2-phospho-D-glycerate  (intracellular)
   Genes: CTN_1698 or MetaCyc_GJFG_1745_MONOMER
   KEGG R00658

7. ATP:3-phospho-D-glycerate 1-phosphotransferase (MNXR4189_i), EC 2.7.2.3
   3-phosphonato-D-glyceroyl phosphate(4-) + ADP ⇌ 3-phospho-D-glycerate + ATP  (intracellular)
   Genes: CTN_1897 or MetaCyc_GJFG_1948_MONOMER
   KEGG R01512

8. D-glyceraldehyde-3-phosphate:ferredoxin oxidoreductase (MNXR8399_i), EC 1.2.7.5, 1.2.7.6
   2 H(+) + 3-phospho-D-glycerate + 2 reduced ferredoxin ⇌ 2 oxidized ferredoxin + H2O + D-glyceraldehyde 3-phosphate  (intracellular)
   Genes: CTN_1548
   KEGG R07159

9. D-glyceraldehyde-3-phosphate:NADP+ oxidoreductase (phosphorylating) (MNXR2550_i), EC 1.2.1.13, 1.2.1.59
   H(+) + 3-phosphonato-D-glyceroyl phosphate(4-) + NADPH ⇌ NADP(+) + D-glyceraldehyde 3-phosphate + phosphate  (intracellular)
   Genes: CTN_1898 or MetaCyc_GJFG_1949_MONOMER
   KEGG R01063

10. Ethanol:NADP+ oxidoreductase (MNXR649_i), EC 1.1.1.1, 1.1.1.184, 1.1.1.191, 1.1.1.2, 1.1.1.21, 1.1.1.215, 1.1.1.263, 1.1.1.265, 1.1.1.283, 1.1.1.71, 1.1.1.72, 1.1.1.79, 1.1.1.91
   H(+) + NADPH + acetaldehyde ⇌ ethanol + NADP(+)  (intracellular)
   Genes: CTN_0580
   KEGG R00746

11. ethanol:NAD+ oxidoreductase (MNXR648_i), EC 1.1.1.1, 1.1.1.6, 1.1.1.71, 1.1.1.78
   H(+) + NADH(2-) + acetaldehyde ⇌ ethanol + NAD(+)  (intracellular)
   Genes: CTN_0580
   KEGG R00754

12. ethanol:cytochrome c oxidoreductase (MNXR59803_i), EC 1.1.2.8
   2 H(+) + 2 ferrocytochrome c + acetaldehyde ⇌ 2 ferricytochrome c + ethanol  (intracellular)
   Genes: CTN_0580
   KEGG R05198

13. ethanol:cytochrome c oxidoreductase (MNXR61040_i), EC 1.1.2.7
   2 H(+) + 2 a reduced cytochrome cL + acetaldehyde ⇌ ethanol + 2 Cytochrome cL  (intracellular)
   Genes: CTN_0580
   KEGG R09127

14. (S)-Lactate:NAD+ oxidoreductase (MNXR3215_i), EC 1.1.1.27
   H(+) + NADH(2-) + pyruvate ⇌ (S)-lactate + NAD(+)  (intracellular)
   Genes: CTN_0802 or MetaCyc_GJFG_829_MONOMER
   KEGG R00703

15. enzyme N6-(dihydrolipoyl)lysine:NAD+ oxidoreductase (MNXR60456_i), EC 1.8.1.4
   H(+) + NADH(2-) + Enzyme N6-(lipoyl)lysine ⇌ dihydrolipoylprotein + NAD(+)  (intracellular)
   Genes: CTN_0315 or CTN_0263 or CTN_0264 or CTN_0947 or CTN_0948 or CTN_0949 or CTN_0950 or CTN_1410 or CTN_1411 or CTN_1697 or CTN_0680 or CTN_0681 or CTN_0682 or CTN_0683
   KEGG R07618

16. acetyl-CoA:enzyme N6-(dihydrolipoyl)lysine S-acetyltransferase (MNXR15075_i), EC 2.3.1.12
   dihydrolipoylprotein + acetyl-CoA(4-) ⇌ CoA + [Dihydrolipoyllysine-residue acetyltransferase] S-acetyldihydrolipoyllysine  (intracellular)
   Genes: CTN_0315 or CTN_0680 or CTN_0681 or CTN_0682 or CTN_0683
   KEGG R02569

17. R03270 (MNXR59470_i), EC 1.2.4.1
   H(+) + [Dihydrolipoyllysine-residue acetyltransferase] S-acetyldihydrolipoyllysine + Thiamine diphosphate ⇌ 2-Hydroxyethyl-ThPP + Enzyme N6-(lipoyl)lysine  (intracellular)
   Genes: CTN_0315 or CTN_0680 or CTN_0681 or CTN_0682 or CTN_0683
   KEGG R03270

18. pyruvate:thiamin diphosphate acetaldehydetransferase (decarboxylating) (MNXR59103_i), EC 1.2.4.1, 2.2.1.6, 4.1.1.1
   H(+) + H(+) + pyruvate + Thiamine diphosphate ⇌ CO(2) + 2-Hydroxyethyl-ThPP  (intracellular)
   Genes: CTN_0119 or CTN_0120 or CTN_0315 or CTN_0680 or CTN_0681 or CTN_0682 or CTN_0683
   KEGG R00014

19. pyruvate:ferredoxin 2-oxidoreductase (CoA-acetylating) (MNXR56605_i), EC 1.2.7.-, 1.2.7.1
   H(+) + CO(2) + reduced ferredoxin + acetyl-CoA(4-) ⇌ CoA + oxidized ferredoxin + pyruvate  (intracellular)
   Genes: CTN_0680 or CTN_0681 or CTN_0682 or CTN_0683 or CTN_0315 or MetaCyc_GJFG_707_MONOMER or MetaCyc_GJFG_708_MONOMER or MetaCyc_GJFG_709_MONOMER or MetaCyc_GJFG_710_MONOMER or MetaCyc_GJFG_980_MONOMER
   KEGG R01196

20. ATP:pyruvate 2-O-phosphotransferase (MNXR4545_i), EC 2.7.1.40
   pyruvate + ATP ⇌ H(+) + ADP + phosphoenolpyruvate  (intracellular)
   Genes: CTN_0477 or MetaCyc_GJFG_489_MONOMER
   KEGG R00200

21. ATP:oxaloacetate carboxy-lyase (transphosphorylating;phosphoenolpyruvate-forming) (MNXR4383_i), EC 4.1.1.49
   CO(2) + ADP + phosphoenolpyruvate ⇌ ATP + oxaloacetate  (intracellular)
   KEGG R00341

22. Acetaldehyde:NAD+ oxidoreductase (MNXR657_i), EC 1.17.1.4, 1.2.1.18, 1.2.1.19, 1.2.1.21, 1.2.1.22, 1.2.1.24, 1.2.1.28, 1.2.1.3, 1.2.1.31, 1.2.1.32, 1.2.1.36, 1.2.1.39, 1.2.1.41, 1.2.1.46, 1.2.1.47, 1.2.1.48, 1.2.1.5, 1.2.1.69, 1.2.1.8, 1.5.1.12
   H2O + acetaldehyde + NAD(+) ⇌ 2 H(+) + NADH(2-) + acetate  (intracellular)
   Genes: MetaCyc_GJFG_1595_MONOMER
   KEGG R00710

23. Acetate:CoA ligase (ADP-forming) (MNXR9724_i), EC 6.2.1.13
   CoA + acetate + ATP ⇌ acetyl-CoA(4-) + ADP + phosphate  (intracellular)
   KEGG R00229

24. ATP:D-fructose-6-phosphate 1-phosphotransferase (MNXR39694_i), EC 2.7.1.11
   H(+) + D-fructofuranose 1,6-bisphosphate(4-) + ADP ⇌ ATP + beta-D-fructofuranose 6-phosphate(2-)  (intracellular)
   Genes: CTN_0395 or CTN_0476 or MetaCyc_GJFG_488_MONOMER
   KEGG R00756, R04779

25. alpha-D-Glucose 6-phosphate ketol-isomerase (MNXR35757_i), EC 5.3.1.9
   beta-D-fructofuranose 6-phosphate(2-) ⇌ alpha-D-glucose 6-phosphate(2-)  (intracellular)
   Genes: CTN_0373 or CTN_1206 or MetaCyc_GJFG_385_MONOMER or MetaCyc_GJFG_1247_MONOMER
   KEGG R02740

26. alpha-D-Glucose 6-phosphate ketol-isomerase (MNXR6501_i), EC 5.1.3.15, 5.3.1.9
   alpha-D-glucose 6-phosphate(2-) ⇌ beta-D-glucose 6-phosphate(2-)  (intracellular)
   Genes: CTN_0373 or CTN_1206
   KEGG R02739

27. D-glucose-6-phosphate aldose-ketose-isomerase (MNXR31472_i), EC 5.3.1.9
   beta-D-fructofuranose 6-phosphate(2-) ⇌ beta-D-glucose 6-phosphate(2-)  (intracellular)
   Genes: CTN_0373 or CTN_1206 or MetaCyc_GJFG_385_MONOMER or MetaCyc_GJFG_1247_MONOMER
   KEGG R00771, R03321

28. ATP:beta-D-glucose 6-phosphotransferase (MNXR5673_i), EC 2.7.1.1, 2.7.1.2
   H(+) + beta-D-glucose 6-phosphate(2-) + ADP ⇌ beta-D-glucose + ATP  (intracellular)
   Genes: CTN_1024 or MetaCyc_GJFG_1056_MONOMER
   KEGG R01600

29. D-glucose 1-epimerase (MNXR6549_i), EC 5.1.3.3
   beta-D-glucose ⇌ alpha-D-glucose  (intracellular)
   Genes: CTN_0402
   KEGG R01602

30. ATP:alpha-D-glucose 6-phosphotransferase (MNXR14890_i), EC 2.7.1.1, 2.7.1.2
   H(+) + alpha-D-glucose 6-phosphate(2-) + ADP ⇌ ATP + alpha-D-glucose  (intracellular)
   Genes: CTN_1024
   KEGG R01786

31. alpha-D-Glucose 6-phosphate phosphohydrolase (MNXR14892_i), EC 3.1.3.9
   H2O + alpha-D-glucose 6-phosphate(2-) ⇌ phosphate + alpha-D-glucose  (intracellular)
   Genes: CTN_1024
   KEGG R01788

32. Polyphosphate:D-glucose 6-phosphotransferase (MNXR14977_i), EC 2.7.1.63
   an oligophosphate + alpha-D-glucose ⇌ an oligophosphate + alpha-D-glucose 6-phosphate(2-)  (intracellular)
   Genes: CTN_1024
   KEGG R02189

33. Polyphosphate:D-glucose 6-phosphotransferase (MNXR14975_i), EC 2.7.1.63
   beta-D-glucose + an oligophosphate ⇌ an oligophosphate + beta-D-glucose 6-phosphate(2-)  (intracellular)
   Genes: CTN_1024
   KEGG R02187

34. Arbutin 6-phosphate glucohydrolase (MNXR15930_i), EC 3.2.1.86
   H2O + arbutin 6-phosphate ⇌ hydroquinone + beta-D-glucose 6-phosphate(2-)  (intracellular)
   Genes: CTN_1291 or MetaCyc_GJFG_1336_MONOMER
   KEGG R05133

35. Salicin 6-phosphate glucohydrolase (MNXR54928_i), EC 3.2.1.86
   H2O + salicin-6-phosphate ⇌ salicyl alcohol + beta-D-glucose 6-phosphate(2-)  (intracellular)
   Genes: CTN_1291 or MetaCyc_GJFG_1336_MONOMER
   KEGG R05134

36. ADP:D-glucose 6-phosphotransferase (MNXR18585_i), EC 2.7.1.147
   H(+) + AMP + beta-D-glucose 6-phosphate(2-) ⇌ beta-D-glucose + ADP  (intracellular)
   Genes: CTN_1024
   KEGG R09086

37. ADP:D-glucose 6-phosphotransferase (MNXR18584_i), EC 2.7.1.147
   H(+) + AMP + alpha-D-glucose 6-phosphate(2-) ⇌ ADP + alpha-D-glucose  (intracellular)
   Genes: CTN_1024
   KEGG R09085

38. alpha-D-Glucose 1-phosphate 1,6-phosphomutase (MNXR34277_i), EC 5.4.2.10, 5.4.2.2, 5.4.2.5, 5.4.2.6, 5.4.2.8
   alpha-D-glucose 6-phosphate(2-) ⇌ alpha-D-glucose 1-phosphate(2-)  (intracellular)
   Genes: MetaCyc_GJFG_1858_MONOMER
   KEGG R00959

39. D-Fructose-1,6-bisphosphate 1-phosphohydrolase (MNXR39683_i), EC 3.1.3.11
   H2O + D-fructofuranose 1,6-bisphosphate(4-) ⇌ beta-D-fructofuranose 6-phosphate(2-) + phosphate  (intracellular)
   Genes: CTN_0395 or CTN_0476 or MetaCyc_GJFG_6_MONOMER
   KEGG R00762, R04780

40. ADP:D-fructose-6-phosphate 1-phosphotransferase (MNXR39702_i), EC 2.7.1.146
   H(+) + AMP + D-fructofuranose 1,6-bisphosphate(4-) ⇌ ADP + beta-D-fructofuranose 6-phosphate(2-)  (intracellular)
   Genes: CTN_0395 or CTN_0476
   KEGG R05805, R09084

Genes: CTN_0383, CTN_0412, MetaCyc_GJFG_395_MONOMER, MetaCyc_GJFG_424_MONOMER, CTN_0580, CTN_0802, MetaCyc_GJFG_829_MONOMER, CTN_0477, MetaCyc_GJFG_489_MONOMER, CTN_1698, MetaCyc_GJFG_1745_MONOMER, CTN_0964, CTN_1217, MetaCyc_GJFG_995_MONOMER, MetaCyc_GJFG_1259_MONOMER, CTN_1898, CTN_1896, MetaCyc_GJFG_1947_MONOMER, CTN_0395, CTN_0476, MetaCyc_GJFG_488_MONOMER, CTN_0373, CTN_1206, MetaCyc_GJFG_385_MONOMER, MetaCyc_GJFG_1247_MONOMER, CTN_1024, MetaCyc_GJFG_1056_MONOMER, CTN_0402, CTN_0315, CTN_0263, CTN_0264, CTN_0947, CTN_0948, CTN_0949, CTN_0950, CTN_1410, CTN_1411, CTN_1697, CTN_0680, CTN_0681, CTN_0682, CTN_0683, CTN_1897, MetaCyc_GJFG_1948_MONOMER, CTN_1291, MetaCyc_GJFG_1336_MONOMER, CTN_1548, MetaCyc_GJFG_1949_MONOMER, MetaCyc_GJFG_707_MONOMER, MetaCyc_GJFG_708_MONOMER, MetaCyc_GJFG_709_MONOMER, MetaCyc_GJFG_710_MONOMER, MetaCyc_GJFG_980_MONOMER, CTN_0119, CTN_0120, MetaCyc_GJFG_6_MONOMER, MetaCyc_GJFG_1858_MONOMER, MetaCyc_GJFG_1595_MONOMER